# Metabolic pathways - Buceros rhinoceros silvestris (rhinoceros hornbill) (part 11 of 11)
KEGG pathway brhi01100
Organism: Buceros rhinoceros silvestris (rhinoceros hornbill) (Eukaryotes > Animals > Birds > other Telluraves)
Derived from the reference map by orthology, which does not show that the pathway is active here.

Further reactions
  D-Galactosyl-N-acetyl-D-galactosaminyl-(N-acetylneuraminyl)-D-galactosyl-D-glucosylceramide <=> N-Acetyl-D-galactosaminyl-(N-acetylneuraminyl)-D-galactosyl-D-glucosylceramide. D-Galactosyl-N-acetyl-D-galactosaminyl-(N-acetylneuraminyl)-D-galactosyl-D-glucosylceramide + H2O <=> N-Acetyl-D-galactosaminyl-(N-acetylneuraminyl)-D-galactosyl-D-glucosylceramide + D-Galactose (R04633, EC 3.2.1.23). Catalysed by beta-galactosidase: GLB1.
  N-Acetyl-D-galactosaminyl-(N-acetylneuraminyl)-D-galactosyl-D-glucosylceramide <=> GM3. N-Acetyl-D-galactosaminyl-(N-acetylneuraminyl)-D-galactosyl-D-glucosylceramide + H2O <=> GM3 + N-Acetyl-D-galactosamine (R04586, EC 3.2.1.52). Catalysed by hexosaminidase: HEXB, HEXA.
  GM3 <=> Lactosylceramide. Lactosylceramide + N-Acetylneuraminate <=> GM3 + H2O (R03491, EC 3.2.1.18). Catalysed by sialidase-2/3/4: NEU4, NEU2.
  17alpha,21-Dihydroxy-5beta-pregnane-3,11,20-trione <=> Cortisone. 17alpha,21-Dihydroxy-5beta-pregnane-3,11,20-trione + NADP+ <=> Cortisone + NADPH + H+ (R02893, EC 1.3.1.3). Catalysed by 3-oxo-5-beta-steroid 4-dehydrogenase: 104493045.
  Dihydrocortisol <=> Cortisol. Dihydrocortisol + NADP+ <=> Cortisol + NADPH + H+ (R02841, EC 1.3.1.3). Catalysed by 3-oxo-5-beta-steroid 4-dehydrogenase: 104493045.
  21-Deoxycortisol <=> 11beta-Hydroxyprogesterone. 21-Deoxycortisol + [Oxidized NADPH---hemoprotein reductase] + H2O <=> 11beta-Hydroxyprogesterone + [Reduced NADPH---hemoprotein reductase] + Oxygen (R04852, EC 1.14.14.19). Catalysed by steroid 17alpha-monooxygenase / 17alpha-hydroxyprogesterone deacetylase: 104495232.
  5-Hydroxyindoleacetaldehyde <=> 5-Hydroxyindoleacetate. 5-Hydroxyindoleacetaldehyde + NAD+ + H2O <=> 5-Hydroxyindoleacetate + H+ + NADH (R04903, EC 1.2.1.3). Catalysed by aldehyde dehydrogenase (NAD+): ALDH2, ALDH3A2; aldehyde dehydrogenase family 9 member A1: ALDH9A1.
  5-Hydroxykynurenamine <=> 4,6-Dihydroxyquinoline. 5-Hydroxykynurenamine + H2O + Oxygen <=> 4,6-Dihydroxyquinoline + Ammonia + Hydrogen peroxide + H2O (R04908, EC 1.4.3.4). Catalysed by monoamine oxidase: 104487947, MAOA.
  5-Hydroxykynurenamine <=> 5-Hydroxykynurenine. 5-Hydroxykynurenamine + CO2 <=> 5-Hydroxykynurenine (R04909, EC 4.1.1.28). Catalysed by aromatic-L-amino-acid/L-tryptophan decarboxylase: DDC.
  Se-Methyl-L-selenocysteine <=> Methaneselenol. Se-Methyl-L-selenocysteine + H2O <=> Pyruvate + Ammonia + Methaneselenol (R09366, EC 4.4.1.1, 4.4.1.13). Catalysed by kynurenine---oxoglutarate transaminase / cysteine-S-conjugate beta-lyase / glutamine---phenylpyruvate transaminase: KYAT3, KYAT1; cystathionine gamma-lyase: CTH.
  L-Selenocystathionine <=> Selenohomocysteine. L-Selenocystathionine + H2O <=> Selenohomocysteine + Ammonia + Pyruvate (R04941, EC 4.4.1.13). Catalysed by kynurenine---oxoglutarate transaminase / cysteine-S-conjugate beta-lyase / glutamine---phenylpyruvate transaminase: KYAT3, KYAT1.
  Selenohomocysteine <=> L-Selenomethionine. Selenohomocysteine + 5-Methyltetrahydropteroyltri-L-glutamate <=> L-Selenomethionine + Tetrahydropteroyltri-L-glutamate (R09365, EC 2.1.1.13). Catalysed by 5-methyltetrahydrofolate--homocysteine methyltransferase: MTR.
  L-Selenomethionine <=> Methaneselenol. L-Selenomethionine + H2O <=> Methaneselenol + Ammonia + 2-Oxobutanoate (R04770, EC 4.4.1.1). Catalysed by cystathionine gamma-lyase: CTH.
  GA1 <=> GA2. GA1 + H2O <=> GA2 + D-Galactose (R05112, EC 3.2.1.23). Catalysed by beta-galactosidase: GLB1.
  GA2 <=> Lactosylceramide. GA2 + H2O <=> Lactosylceramide + N-Acetyl-D-galactosamine (R03492, EC 3.2.1.52). Catalysed by hexosaminidase: HEXB, HEXA.
  trans-3-Chloroacrylic acid <=> trans-3-Chloroallyl aldehyde. trans-3-Chloroallyl aldehyde + H2O <=> trans-3-Chloroacrylic acid + 2 H+ (R05237, EC 1.2.1.3). Catalysed by aldehyde dehydrogenase (NAD+): ALDH2, ALDH3A2.
  trans-3-Chloroallyl aldehyde <=> trans-3-Chloro-2-propene-1-ol. trans-3-Chloro-2-propene-1-ol + NAD+ <=> trans-3-Chloroallyl aldehyde + NADH + H+ (R05233, EC 1.1.1.1). Catalysed by S-(hydroxymethyl)glutathione dehydrogenase / alcohol dehydrogenase: ADH5.
  cis-3-Chloroacrylic acid <=> cis-3-Chloroallyl aldehyde. cis-3-Chloroallyl aldehyde + H2O <=> cis-3-Chloroacrylic acid + 2 H+ (R05238, EC 1.2.1.3). Catalysed by aldehyde dehydrogenase (NAD+): ALDH2, ALDH3A2.
  cis-3-Chloroallyl aldehyde <=> cis-3-Chloro-2-propene-1-ol. cis-3-Chloro-2-propene-1-ol + NAD+ <=> cis-3-Chloroallyl aldehyde + NADH + H+ (R05234, EC 1.1.1.1). Catalysed by S-(hydroxymethyl)glutathione dehydrogenase / alcohol dehydrogenase: ADH5.
  Chloroacetic acid <=> Chloroacetaldehyde. Chloroacetaldehyde + NAD+ + H2O <=> Chloroacetic acid + NADH + H+ (R05286, EC 1.2.1.3). Catalysed by aldehyde dehydrogenase (NAD+): ALDH2, ALDH3A2.
  1-Phosphatidyl-1D-myo-inositol 3,5-bisphosphate <=> 1-Phosphatidyl-1D-myo-inositol 3-phosphate. ATP + 1-Phosphatidyl-1D-myo-inositol 3-phosphate <=> ADP + 1-Phosphatidyl-1D-myo-inositol 3,5-bisphosphate (R05802, EC 2.7.1.150). Catalysed by 1-phosphatidylinositol-3-phosphate 5-kinase: PIKFYVE (104500034).
  Sialyl-Tn antigen <=> Tn antigen. CMP-N-acetylneuraminate + Tn antigen <=> CMP + Sialyl-Tn antigen (R05911, EC 2.4.3.3). Catalysed by alpha-N-acetylgalactosaminide alpha-2,6-sialyltransferase (sialyltransferase 7A): ST6GALNAC1.
  GD1a <=> GM1b. CMP-N-acetylneuraminate + GM1b <=> CMP + GD1a (R05959, EC 2.4.3.7). Catalysed by N-acetylgalactosaminide alpha-2,6-sialyltransferase (sialyltransferase 7C): ST6GALNAC3; N-acetylgalactosaminide alpha-2,6-sialyltransferase (sialyltransferase 7D): ST6GALNAC4; N-acetylgalactosaminide alpha-2,6-sialyltransferase (sialyltransferase 7E): ST6GALNAC5 (104492373).
  Forssman antigen <=> Globoside. UDP-N-acetyl-D-galactosamine + Globoside <=> UDP + Forssman antigen (R05965, EC 2.4.1.88). Catalysed by globoside alpha-N-acetylgalactosaminyltransferase: GBGT1.
  Forssman antigen <=> Globoside. H2O + Forssman antigen <=> N-Acetyl-D-galactosamine + Globoside (R05966, EC 3.2.1.49). Catalysed by alpha-N-acetylgalactosaminidase: NAGA (104499058).
  Sialyl-3-paragloboside <=> IV3NeuAc,III3Fuc-nLc4Cer. GDP-L-fucose + Sialyl-3-paragloboside <=> GDP + IV3NeuAc,III3Fuc-nLc4Cer (R06075, EC 2.4.1.65, 2.4.1.-). Catalysed by galactoside 3(4)-fucosyltransferase 3: 104501369; galactoside alpha-1,3-fucosyltransferase 7: FUT7 (104491523).
  Fuc-Lc4Cer <=> Lc4Cer. GDP-L-fucose + Lc4Cer <=> GDP + Fuc-Lc4Cer (R06155, EC 2.4.1.65). Catalysed by galactoside 3(4)-fucosyltransferase 3: 104501369.
  Type IA glycolipid <=> ALeb glycolipid. GDP-L-fucose + Type IA glycolipid <=> GDP + ALeb glycolipid (R06162, EC 2.4.1.65). Catalysed by galactoside 3(4)-fucosyltransferase 3: 104501369.
  20-HETE <=> Arachidonate. Arachidonate + [Reduced NADPH---hemoprotein reductase] + Oxygen <=> 20-HETE + [Oxidized NADPH---hemoprotein reductase] + H2O (R07041, EC 1.14.14.80). Catalysed by long-chain fatty acid omega-monooxygenase: 104488462.
  11H-14,15-EETA <=> 15(S)-HPETE. 15(S)-HPETE <=> 11H-14,15-EETA (R07043, EC 1.14.14.1). Catalysed by cytochrome P450 family 2 subfamily C: 104492082; cytochrome P450 family 2 subfamily J: 104488759.
  15(S)-HPETE <=> (15S)-15-Hydroxy-5,8,11-cis-13-trans-eicosatetraenoate. 2 Glutathione + 15(S)-HPETE <=> Glutathione disulfide + (15S)-15-Hydroxy-5,8,11-cis-13-trans-eicosatetraenoate + H2O (R07035, EC 1.11.1.12). Catalysed by phospholipid-hydroperoxide glutathione peroxidase: GPX4.
  15(S)-HPETE <=> 15H-11,12-EETA (R07042, EC 1.14.14.1). Catalysed by cytochrome P450 family 2 subfamily C: 104492082; cytochrome P450 family 2 subfamily J: 104488759.
  15H-11,12-EETA <=> 11,12,15-THETA. 15H-11,12-EETA + H2O <=> 11,12,15-THETA (R07044, EC 1.14.14.1). Catalysed by cytochrome P450 family 2 subfamily J: 104488759.
  11H-14,15-EETA <=> 11,14,15-THETA. 11H-14,15-EETA + H2O <=> 11,14,15-THETA (R07045, EC 1.14.14.1). Catalysed by cytochrome P450 family 2 subfamily J: 104488759.
  19(S)-HETE <=> Arachidonate. Arachidonate + [Reduced NADPH---hemoprotein reductase] + Oxygen <=> 19(S)-HETE + [Oxidized NADPH---hemoprotein reductase] + H2O (R07046, EC 1.14.14.1, 1.14.14.80). Catalysed by cytochrome P450 family 2 subfamily J: 104488759; long-chain fatty acid omega-monooxygenase: 104488462.
  9(10)-EpOME <=> Linoleate. Linoleate + Oxygen + NADPH + H+ <=> 9(10)-EpOME + NADP+ + H2O (R07055, EC 1.14.14.1). Catalysed by cytochrome P450 family 2 subfamily C: 104492082; cytochrome P450 family 2 subfamily J: 104488759; cytochrome P450 family 3 subfamily A: 104489439, 104495828.
  12(13)-EpOME <=> Linoleate. Linoleate + Oxygen + NADPH + H+ <=> 12(13)-EpOME + NADP+ + H2O (R07056, EC 1.14.14.1). Catalysed by cytochrome P450 family 2 subfamily C: 104492082; cytochrome P450 family 2 subfamily J: 104488759; cytochrome P450 family 3 subfamily A: 104489439, 104495828.
  1-(1-Alkenyl)-sn-glycero-3-phosphoethanolamine <=> O-1-Alk-1-enyl-2-acyl-sn-glycero-3-phosphoethanolamine. O-1-Alk-1-enyl-2-acyl-sn-glycero-3-phosphoethanolamine + H2O <=> 1-(1-Alkenyl)-sn-glycero-3-phosphoethanolamine + Carboxylate (R07379, EC 3.1.1.4). Catalysed by secretory phospholipase A2: PLA2G12A, PLA2G2A, 104490181, PLA2G10, PLA2G12B, PLA2G1B; phospholipase B1, membrane-associated: PLB1; cytosolic phospholipase A2: PLA2G4B, 104491246, 104491247, 104493601, 104493602, PLA2G4F, 104498900, PLA2G4A, 104502198; calcium-independent phospholipase A2: PLA2G6.
  1-(1-Alkenyl)-sn-glycero-3-phosphoethanolamine <=> 1-(1-Alkenyl)-sn-glycerol. 1-(1-Alkenyl)-sn-glycero-3-phosphoethanolamine + H2O <=> 1-(1-Alkenyl)-sn-glycerol + Ethanolamine phosphate (R07380, EC 3.1.4.-). Catalysed by ectonucleotide pyrophosphatase/phosphodiesterase family member 6: ENPP6 (104498570).
  1-(1-Alkenyl)-sn-glycero-3-phosphoethanolamine <=> 1-(1-Alkenyl)-sn-glycero-3-phosphate. 1-(1-Alkenyl)-sn-glycero-3-phosphoethanolamine + H2O <=> 1-(1-Alkenyl)-sn-glycero-3-phosphate + Ethanolamine (R07388, EC 3.1.4.39). Catalysed by lysophospholipase D: GDPD1 (104501406).
  9-cis-Retinal <=> 9-cis-Retinoic acid. 9-cis-Retinal + NAD+ + H2O <=> 9-cis-Retinoic acid + NADH + H+ (R08385, EC 1.2.1.36). Catalysed by retinal dehydrogenase: ALDH1A3, ALDH1A2, ALDH1A1.
  9-cis-Retinol <=> 9-cis-Retinal. 9-cis-Retinol + NADP+ <=> 9-cis-Retinal + NADPH + H+ (R08383, EC 1.1.1.-). Catalysed by retinol dehydrogenase 12: 104488982.
  Allopregnanolone <=> 5alpha-Pregnane-3alpha,17alpha-diol-20-one. Allopregnanolone + [Reduced NADPH---hemoprotein reductase] + Oxygen <=> 5alpha-Pregnane-3alpha,17alpha-diol-20-one + [Oxidized NADPH---hemoprotein reductase] + H2O (R13213, EC 1.14.14.19). Catalysed by steroid 17alpha-monooxygenase / 17alpha-hydroxyprogesterone deacetylase: 104495232.
  N-Acetyl-D-galactosamine <=> N-Acetyl-alpha-D-galactosamine 1-phosphate. N-Acetyl-D-galactosamine + ATP <=> N-Acetyl-alpha-D-galactosamine 1-phosphate + ADP (R08967, EC 2.7.1.157). Catalysed by N-acetylgalactosamine kinase: GALK2 (104495036).
  Links Long-chain acyl-CoA and CoA. Long-chain acyl-CoA + H2O <=> Long-chain fatty acid + CoA (R09450, EC 3.1.2.2). Catalysed by acyl-coenzyme A thioesterase 1/2/4: 104490348, 104491217, 104499309; acyl-coenzyme A thioesterase MBLAC2: MBLAC2 (104491871).
  Phosphatidylinositol-3,4,5-trisphosphate <=> 1-Phosphatidyl-1D-myo-inositol 3,4-bisphosphate. Phosphatidylinositol-3,4,5-trisphosphate + H2O <=> 1-Phosphatidyl-1D-myo-inositol 3,4-bisphosphate + Orthophosphate (R09827, EC 3.1.3.36, 3.1.3.86). Catalysed by inositol polyphosphate 5-phosphatase INPP5B/F: INPP5B, OCRL; phosphatidylinositol-3,4,5-trisphosphate 5-phosphatase 1: INPP5D (104496962); phosphatidylinositol-3,4,5-trisphosphate 5-phosphatase 2: 104497094; inositol polyphosphate 5-phosphatase INPP5E: INPP5E; synaptojanin: SYNJ1, SYNJ2.
  Leukotriene C4 <=> Leukotriene D4. Leukotriene C4 + H2O <=> Leukotriene D4 + L-Glutamate (R09875, EC 3.4.19.14). Catalysed by gamma-glutamyltranspeptidase / glutathione hydrolase / leukotriene-C4 hydrolase: GGT1, GGT5.
  2,3-Epoxymenaquinone <=> Menaquinone. 2,3-Epoxymenaquinone + Dithiothreitol <=> Menaquinone + Oxidized dithiothreitol + H2O (R09992, EC 1.17.4.4). Catalysed by vitamin-K-epoxide reductase (warfarin-sensitive): VKORC1L1.
  N-Acetylaspartylglutamylglutamate <=> N-Acetylaspartylglutamate. N-Acetylaspartylglutamylglutamate + H2O <=> N-Acetylaspartylglutamate + L-Glutamate (R10688, EC 3.4.17.21). Catalysed by glutamate carboxypeptidase II (folate hydrolase 1): 104496468.
  N-Acetylaspartylglutamate <=> N-Acetyl-L-aspartate. ATP + N-Acetyl-L-aspartate + L-Glutamate <=> ADP + Orthophosphate + N-Acetylaspartylglutamate (R10678, EC 6.3.2.41). Catalysed by beta-citrylglutamate/N-acetylaspartylglutamate synthase: 104488456.
  N-Acetylaspartylglutamate <=> N-Acetyl-L-aspartate. N-Acetylaspartylglutamate + H2O <=> N-Acetyl-L-aspartate + L-Glutamate (R10687, EC 3.4.17.21). Catalysed by glutamate carboxypeptidase II (folate hydrolase 1): 104496468.
  Very-long-chain (3R)-3-hydroxyacyl-CoA <=> Very-long-chain 3-oxoacyl-CoA. Very-long-chain (3R)-3-hydroxyacyl-CoA + NADP+ <=> Very-long-chain 3-oxoacyl-CoA + NADPH + H+ (R10826, EC 1.1.1.330). Catalysed by 17beta-estradiol 17-dehydrogenase / very-long-chain 3-oxoacyl-CoA reductase: HSD17B12.
  Very-long-chain (3R)-3-hydroxyacyl-CoA <=> Very-long-chain trans-2,3-dehydroacyl-CoA. Very-long-chain (3R)-3-hydroxyacyl-CoA <=> Very-long-chain trans-2,3-dehydroacyl-CoA + H2O (R10827, EC 4.2.1.134). Catalysed by very-long-chain (3R)-3-hydroxyacyl-CoA dehydratase: HACD3 (104491381), HACD4 (104498040), HACD2 (104499957), HACD1 (104501563).
  1-Phosphatidyl-1D-myo-inositol 3,5-bisphosphate <=> 1-Phosphatidyl-1D-myo-inositol 5-phosphate. 1-Phosphatidyl-1D-myo-inositol 3,5-bisphosphate + H2O <=> 1-Phosphatidyl-1D-myo-inositol 5-phosphate + Orthophosphate (R10928, EC 3.1.3.95). Catalysed by myotubularin: MTM1; myotubularin-related protein 1/2: MTMR2 (104495809); myotubularin-related protein 3/4: MTMR3 (104498915), MTMR4 (104502243); myotubularin-related protein 6/7/8: MTMR7 (104490248), MTMR6 (104494762), MTMR8 (104495779); myotubularin-related protein 14: MTMR14 (104494785).
  1-Phosphatidyl-1D-myo-inositol 5-phosphate <=> 1-Phosphatidyl-D-myo-inositol 4,5-bisphosphate. ATP + 1-Phosphatidyl-1D-myo-inositol 5-phosphate <=> ADP + 1-Phosphatidyl-D-myo-inositol 4,5-bisphosphate (R05803, EC 2.7.1.149). Catalysed by 1-phosphatidylinositol-5-phosphate 4-kinase: PIP4K2A (104496884), PIP4K2B (104499466).
  (S)-2-Aminobutanoate <=> 2-Oxobutanoate. (S)-2-Aminobutanoate + 2-Oxoglutarate <=> 2-Oxobutanoate + L-Glutamate (R10991, EC 2.6.1.42). Catalysed by branched-chain amino acid aminotransferase: BCAT1.
  (S)-2-Aminobutanoate <=> 2-Oxobutanoate. L-Alanine + 2-Oxobutanoate <=> Pyruvate + (S)-2-Aminobutanoate (R10992, EC 2.6.1.44). Catalysed by alanine-glyoxylate transaminase / (R)-3-amino-2-methylpropionate-pyruvate transaminase: AGXT2.
  (S)-2-Aminobutanoate <=> gamma-L-Glutamyl-L-2-aminobutyrate. ATP + L-Glutamate + (S)-2-Aminobutanoate <=> ADP + Orthophosphate + gamma-L-Glutamyl-L-2-aminobutyrate (R10993, EC 6.3.2.2). Catalysed by glutamate---cysteine ligase catalytic subunit: GCLC; glutamate---cysteine ligase regulatory subunit: GCLM.
  gamma-L-Glutamyl-L-2-aminobutyrate <=> Ophthalmate. ATP + gamma-L-Glutamyl-L-2-aminobutyrate + Glycine <=> ADP + Orthophosphate + Ophthalmate (R10994, EC 6.3.2.3). Catalysed by glutathione synthase: GSS.
  1-Phosphatidyl-1D-myo-inositol 3,5-bisphosphate <=> 1-Phosphatidyl-1D-myo-inositol 3-phosphate. 1-Phosphatidyl-1D-myo-inositol 3,5-bisphosphate + H2O <=> 1-Phosphatidyl-1D-myo-inositol 3-phosphate + Orthophosphate (R12124, EC 3.1.3.-). Catalysed by phosphatidylinositol 3,5-bisphosphate 5-phosphatase: FIG4 (104501704).
  Polyprenol <=> Dolichol. Dolichol + NADP+ <=> Polyprenol + NADPH + H+ (R12299, EC 1.3.1.94). Catalysed by 3-oxo-5-alpha-steroid 4-dehydrogenase 3 / polyprenol reductase: SRD5A3.
  Dolichol <=> Dolichyl phosphate. CTP + Dolichol <=> CDP + Dolichyl phosphate (R01018, EC 2.7.1.108). Catalysed by dolichol kinase: DOLK (104497399).
  Dolichol <=> Dolichal. Dolichol + NADP+ <=> Dolichal + NADPH + H+ (R13403, EC 1.1.1.441). Catalysed by polyprenol dehydrogenase [NAD(P)H]: DHRSX (104496520).
  Dolichal <=> ditrans,polycis-Polyprenal. Dolichal + NADP+ <=> ditrans,polycis-Polyprenal + NADPH + H+ (R13444, EC 1.3.1.94). Catalysed by 3-oxo-5-alpha-steroid 4-dehydrogenase 3 / polyprenol reductase: SRD5A3.
  C22972 <=> C22966 + Hexadecanoic acid. C22972 + H2O <=> C22966 + Hexadecanoic acid (R12687, EC 3.-.-.-). Catalysed by GPI inositol-deacylase: PGAP1.
  Type II A antigen <=> III3,IV2Fuca,IV3GalNAca-nLc4-Cer. Type II A antigen + GDP-L-fucose <=> III3,IV2Fuca,IV3GalNAca-nLc4-Cer + GDP (R13173, EC 2.4.1.65). Catalysed by galactoside 3(4)-fucosyltransferase 3: 104501369.
  5alpha-Pregnane-3,20-dione <=> 5alpha-Pregnan-17alpha-ol-3,20-dione. 5alpha-Pregnane-3,20-dione + [Reduced NADPH---hemoprotein reductase] + Oxygen <=> 5alpha-Pregnan-17alpha-ol-3,20-dione + [Oxidized NADPH---hemoprotein reductase] + H2O (R13212, EC 1.14.14.19). Catalysed by steroid 17alpha-monooxygenase / 17alpha-hydroxyprogesterone deacetylase: 104495232.
  (GlcN)1 (Man)3 (EtN)2 (P)2 (protein)1 (Ino-P)1 <=> (GalNAc)1 (GlcN)1 (Man)3 (EtN)2 (P)2 (protein)1 (Ino-P)1. UDP-N-acetyl-D-galactosamine + G13046 <=> UDP + G13350 (R13390). Catalysed by post-GPI attachment to proteins factor 4: PGAP4 (104497353).
  Polyprenol <=> ditrans,polycis-Polyprenal. Polyprenol + NAD+ <=> ditrans,polycis-Polyprenal + NADH + H+ (R13402, EC 1.1.1.441). Catalysed by polyprenol dehydrogenase [NAD(P)H]: DHRSX.
  21-Deoxycortisol <=> 11beta-Hydroxyandrost-4-ene-3,17-dione. 21-Deoxycortisol + [Reduced NADPH---hemoprotein reductase] + Oxygen <=> 11beta-Hydroxyandrost-4-ene-3,17-dione + Acetate + [Oxidized NADPH---hemoprotein reductase] + H2O (R13460, EC 1.14.14.32). Catalysed by steroid 17alpha-monooxygenase / 17alpha-hydroxyprogesterone deacetylase: 104495232.
  Acyl-[acyl-carrier protein] + Malonyl-[acyl-carrier protein] <=> 3-Oxoacyl-[acyl-carrier protein] + CO2 + Acyl-carrier protein (R02768, EC 2.3.1.179). Catalysed by 3-oxoacyl-[acyl-carrier-protein] synthase II: 104487964.

Other genes on the map
  104488603: cytochrome b-c1 complex subunit Rieske, mitochondrial [K00411; EC 7.1.1.8]
  104497813: cytochrome b-c1 complex subunit 1, mitochondrial [K00414]
  104496816: cytochrome b-c1 complex subunit 2, mitochondrial [K00415]
  104488708: cytochrome b-c1 complex subunit 6, mitochondrial [K00416]
  104497987: cytochrome b-c1 complex subunit 7 [K00417]
  104491784: cytochrome b-c1 complex subunit 10 [K00420]
  SCD5 (104494946): stearoyl-CoA desaturase 5 [K00507; EC 1.14.19.1]
  SCD (104502180): acyl-CoA desaturase [K00507; EC 1.14.19.1]
  104497161: galactosylgalactosylxylosylprotein 3-beta-glucuronosyltransferase 1-like [K00735; EC 2.4.1.135]
  B3GAT1 (104501000): galactosylgalactosylxylosylprotein 3-beta-glucuronosyltransferase 1 [K00735; EC 2.4.1.135]
  ST6GAL2 (104497675): beta-galactoside alpha-2,6-sialyltransferase 2 [K00779; EC 2.4.3.1]
  ATP4B (104490829): potassium-transporting ATPase subunit beta [K01543; EC 7.2.2.19]
  ATP12A (104499986): potassium-transporting ATPase alpha chain 2 [K01544; EC 7.2.2.19]
  GLCE (104496092): D-glucuronyl C5-epimerase [K01793; EC 5.1.3.17]
  ATP5PB (104489056): ATP synthase F(0) complex subunit B1, mitochondrial [K02127]
  ATP5MC3 (104488600): ATP synthase F(0) complex subunit C3, mitochondrial [K02128]
  104499555: ATP synthase F(0) complex subunit C1, mitochondrial-like [K02128]
  104498624: ATP synthase subunit f, mitochondrial-like [K02130]
  ATP5PF (104493315): ATP synthase-coupling factor 6, mitochondrial [K02131]
  ATP5F1A (104490375): ATP synthase subunit alpha, mitochondrial [K02132]
  ATP5F1E (104489510): ATP synthase subunit epsilon, mitochondrial [K02135]
  ATP5F1C (104495100): ATP synthase subunit gamma, mitochondrial isoform X1 [K02136]
  ATP5PO (104492350): ATP synthase subunit O, mitochondrial [K02137]
  ATP5PD (104496094): ATP synthase subunit d, mitochondrial [K02138]
  ATP6V1H (104488179): V-type proton ATPase subunit H [K02144]
  ATP6V1A (104489721): V-type proton ATPase catalytic subunit A [K02145; EC 7.1.2.2]
  104488329: V-type proton ATPase subunit d 2 [K02146]
  ATP6V1B2 (104492234): V-type proton ATPase subunit B, brain isoform [K02147]
  104495871: V-type proton ATPase subunit B, kidney isoform-like [K02147]
  ATP6V1C2 (104489822): V-type proton ATPase subunit C 2 [K02148]
  ATP6V1C1 (104497708): V-type proton ATPase subunit C 1 [K02148]
  ATP6V1D (104489022): V-type proton ATPase subunit D [K02149]
  ATP6V1E1 (104501514): V-type proton ATPase subunit E 1 [K02150]
  104489012: V-type proton ATPase subunit G 3-like [K02152]
  ATP6V1G1 (104492121): V-type proton ATPase subunit G 1 [K02152]
  ATP6V0E1 (104493497): V-type proton ATPase subunit e 1 [K02153]
  ATP6V0A2 (104488551): V-type proton ATPase 116 kDa subunit a isoform 2 [K02154]
  ATP6V0A1 (104495306): V-type proton ATPase 116 kDa subunit a isoform 1 [K02154]
  ATP6V0A4 (104500832): V-type proton ATPase 116 kDa subunit a isoform 4 [K02154]
  104501305: V-type proton ATPase 116 kDa subunit a isoform 3-like [K02154]
  ATP6V0C (104492690): V-type proton ATPase 16 kDa proteolipid subunit [K02155]
  104499508: cytochrome c oxidase assembly protein COX11, mitochondrial [K02258]
  104494148: cytochrome c oxidase subunit 4 isoform 1, mitochondrial [K02263]
  104494552: cytochrome c oxidase subunit 5A, mitochondrial [K02264]
  104501018: cytochrome c oxidase subunit 6A1, mitochondrial-like [K02266]
  104493824: cytochrome c oxidase subunit 6B1-like [K02267]
  104489248: cytochrome c oxidase subunit 6C [K02268]
  104491541: cytochrome c oxidase subunit 7A2, mitochondrial-like [K02270]
  COX7A2L (104498877): cytochrome c oxidase subunit 7A-related protein, mitochondrial [K02270]
  104487820: cytochrome c oxidase subunit 7B, mitochondrial-like [K02271]
  104501638: cytochrome c oxidase subunit 7C, mitochondrial [K02272]
  104493795: glucosamine-6-phosphate isomerase 1 [K02564; EC 3.5.99.6]
  GNPDA2 (104499669): glucosamine-6-phosphate isomerase 2 isoform X1 [K02564; EC 3.5.99.6]
  NDST1 (104497870): bifunctional heparan sulfate N-deacetylase/N-sulfotransferase 1 [K02576; EC 3.5.1.-, 2.8.2.8]
  NDST2 (104490464): bifunctional heparan sulfate N-deacetylase/N-sulfotransferase 2 [K02577; EC 3.5.1.-, 2.8.2.8]
  NDST3 (104491799): bifunctional heparan sulfate N-deacetylase/N-sulfotransferase 3 [K02578; EC 3.5.1.-, 2.8.2.8]
  NDST4 (104493220): bifunctional heparan sulfate N-deacetylase/N-sulfotransferase 4 [K02579; EC 3.5.1.-, 2.8.2.8]
  SLC33A1 (104491096): acetyl-coenzyme A transporter 1 [K03372; EC 2.3.1.-]
  ATP6V0B (104493466): V-type proton ATPase 21 kDa proteolipid subunit [K03661]
  ATP6AP1 (104502209): V-type proton ATPase subunit S1 [K03662]
  ST3GAL6 (104492422): type 2 lactosamine alpha-2,3-sialyltransferase isoform X1 [K03792; EC 2.4.3.6]
  NDUFS4 (104497087): NADH dehydrogenase [ubiquinone] iron-sulfur protein 4, mitochondrial [K03937]
  NDUFS6 (104501494): NADH dehydrogenase [ubiquinone] iron-sulfur protein 6, mitochondrial [K03939]
  NDUFV3 (104488294): NADH dehydrogenase [ubiquinone] flavoprotein 3, mitochondrial [K03944]
  NDUFA1 (104494693): NADH dehydrogenase [ubiquinone] 1 alpha subcomplex subunit 1 [K03945]
  COXFA4 (104493243): cytochrome c oxidase subunit NDUFA4 [K03948]
  NDUFA5 (104488438): NADH dehydrogenase [ubiquinone] 1 alpha subcomplex subunit 5 [K03949]
  NDUFA6 (104488561): NADH dehydrogenase [ubiquinone] 1 alpha subcomplex subunit 6 [K03950]
  NDUFA8 (104488572): NADH dehydrogenase [ubiquinone] 1 alpha subcomplex subunit 8 [K03952]
  NDUFA9 (104492457): NADH dehydrogenase [ubiquinone] 1 alpha subcomplex subunit 9, mitochondrial [K03953]
  NDUFB1 (104492165): NADH dehydrogenase [ubiquinone] 1 beta subcomplex subunit 1 [K03957]
  NDUFB3 (104498790): NADH dehydrogenase [ubiquinone] 1 beta subcomplex subunit 3 [K03959]
  NDUFB4 (104493980): NADH dehydrogenase [ubiquinone] 1 beta subcomplex subunit 4 [K03960]
  NDUFB5 (104488265): NADH dehydrogenase [ubiquinone] 1 beta subcomplex subunit 5, mitochondrial [K03961]
  NDUFB8 (104493829): NADH dehydrogenase [ubiquinone] 1 beta subcomplex subunit 8, mitochondrial [K03964]
  NDUFB9 (104494873): NADH dehydrogenase [ubiquinone] 1 beta subcomplex subunit 9 [K03965]
  NDUFB10 (104487961): NADH dehydrogenase [ubiquinone] 1 beta subcomplex subunit 10 [K03966]
  104501800: NADH dehydrogenase [ubiquinone] 1 subunit C2-like [K03968]
  PIGK (104497227): GPI-anchor transamidase [K05290]
  PIGS (104494100): GPI transamidase component PIG-S [K05291]
  PIGT (104499446): GPI transamidase component PIG-T [K05292]
  PIGU (104498725): phosphatidylinositol glycan anchor biosynthesis class U protein [K05293]
  104497311: cytochrome c [K08738]
  B4GALNT3 (104500014): beta-1,4-N-acetylgalactosaminyltransferase 3 [K09656; EC 2.4.1.244]
  B4GALNT4 (104501662): N-acetyl-beta-glucosaminyl-glycoprotein 4-beta-N-acetylgalactosaminyltransferase 1 [K09657; EC 2.4.1.244]
  CHST8 (104496308): carbohydrate sulfotransferase 8 [K09672; EC 2.8.2.-]
  CHST9 (104493126): carbohydrate sulfotransferase 9 [K09673; EC 2.8.2.-]
  CHST10 (104496956): carbohydrate sulfotransferase 10 [K09674; EC 2.8.2.-]
  104491024: fatty acid desaturase 1-like [K10224; EC 1.14.19.44]
  104492898: fatty acid desaturase 1-like [K10224; EC 1.14.19.44]
  104499051: fatty acid desaturase 1-like [K10224; EC 1.14.19.44]
  NDUFA12 (104490681): NADH dehydrogenase [ubiquinone] 1 alpha subcomplex subunit 12 [K11352]
  PDHX (104491559): pyruvate dehydrogenase protein X component, mitochondrial [K13997]
  PFKFB2 (104495347): 6-phosphofructo-2-kinase/fructose-2, 6-bisphosphatase 2 [K19029; EC 2.7.1.105, 3.1.3.46]
  104490477: 6-phosphofructo-2-kinase/fructose-2, 6-bisphosphatase 4 isoform X1 [K19030; EC 2.7.1.105, 3.1.3.46]

Modules complete in this genome
  Steroid hormone biosynthesis, cholesterol => pregnenolone => progesterone (M00107)
  C19/C18-Steroid hormone biosynthesis, pregnenolone => androstenedione => estrone (M00110)
  GABA (gamma-Aminobutyrate) shunt (M00027)
  Thyroid hormone biosynthesis, tyrosine => triiodothyronine/thyroxine (M00043)
  C10-C20 isoprenoid biosynthesis, non-plant eukaryotes (M00367)
  Adenine ribonucleotide biosynthesis, IMP => ADP,ATP (M00049)
  Guanine ribonucleotide biosynthesis, IMP => GDP,GTP (M00050)
  Pyrimidine ribonucleotide biosynthesis, UMP => UDP/UTP,CDP/CTP (M00052)
  Inositol phosphate metabolism, PI=> PIP2 => Ins(1,4,5)P3 => Ins(1,3,4,5)P4 (M00130)
  Inositol phosphate metabolism, Ins(1,3,4)P3 => phytate (M00132)
  Polyamine biosynthesis, arginine => ornithine => putrescine (M00134)
  Deoxyribonucleotide biosynthesis, ADP/GDP/CDP/UDP => dATP/dGTP/dCTP/dUTP (M00053)
  beta-Oxidation, acyl-CoA synthesis (M00086)
  GABA biosynthesis, eukaryotes, putrescine => GABA (M00135)
  Lactosylceramide biosynthesis (M00066)
  C1-unit interconversion, eukaryotes (M00141)
  N-glycan precursor biosynthesis (M00055)
  Glycosaminoglycan biosynthesis, chondroitin sulfate backbone (M00058)
  Glycosaminoglycan biosynthesis, heparan sulfate backbone (M00059)
  Cysteine biosynthesis, homocysteine + serine => cysteine (M00338)
  Melatonin biosynthesis, animals, tryptophan => serotonin => melatonin (M00037)
  Tyrosine degradation, tyrosine => homogentisate (M00044)
  Histidine degradation, histidine => N-formiminoglutamate => glutamate (M00045)
  Glycolysis, core module involving three-carbon compounds (M00002)
  Gluconeogenesis, oxaloacetate => fructose-6P (M00003)
  Pentose phosphate pathway (Pentose phosphate cycle) (M00004)
  PRPP biosynthesis, ribose-5P => PRPP (M00005)
  Pentose phosphate pathway, oxidative phase, glucose-6P => ribulose-5P (M00006)
  Glycolysis (Embden-Meyerhof pathway), glucose => pyruvate (M00001)
  Glutathione biosynthesis, glutamate => glutathione (M00118)
  Fatty acid elongation in endoplasmic reticulum (M00415)
  Pentose phosphate pathway, non-oxidative phase, fructose-6P => ribose-5P (M00007)
  Proline biosynthesis, glutamate => proline (M00015)
  Acylglycerol degradation (M00098)
  Sphingosine biosynthesis (M00099)
  Sphingosine degradation (M00100)
  UDP-Glc biosynthesis, Glc => UDP-Glc (M00549)
  Galactose degradation, Leloir pathway, galactose => alpha-D-glucose-1P (M00632)
  UDP-Gal biosynthesis, Gal => UDP-Gal (M00554)
  Sulfoglycolipids biosynthesis, ceramide/1-alkyl-2-acylglycerol => sulfatide/seminolipid (M00067)
  Glycosphingolipid biosynthesis, ganglio series, LacCer => GT3 (M00069)
  Glycosphingolipid biosynthesis, lacto-series, LacCer => Lc4Cer (M00070)
  Glycosphingolipid biosynthesis, neolacto-series, LacCer => nLc4Cer (M00071)
  N-glycan biosynthesis, complex type (M00075)
  Keratan sulfate degradation (M00079)
  Fatty acid biosynthesis, initiation (M00082)
  Fatty acid biosynthesis, elongation (M00083)
  Pyruvate oxidation, pyruvate => acetyl-CoA (M00307)
  Fatty acid elongation in mitochondria (M00085)
  beta-Oxidation (M00087)
  Triacylglycerol biosynthesis (M00089)
  Phosphatidylcholine (PC) biosynthesis, choline => PC (M00090)
  Phosphatidylcholine (PC) biosynthesis, PE => PC (M00091)
  Phosphatidylethanolamine (PE) biosynthesis, ethanolamine => PE (M00092)
  Ceramide biosynthesis (M00094)
  beta-Oxidation, peroxisome, VLCFA (M00861)
  Glycogen degradation, glycogen => glucose-6P (M00855)
  Glycogen biosynthesis, glucose-1P => glycogen/starch (M00854)
  UDP-GlcNAc biosynthesis, eukaryotes, Fru-6P => UDP-GlcNAc (M00892)
  beta-Oxidation, peroxisome, tri/dihydroxycholestanoyl-CoA => choloyl/chenodeoxycholoyl-CoA (M00862)
  Pyrimidine deoxyribonucleotide biosynthesis, UDP => dTTP (M00938)
  Proline degradation, proline => glutamate (M00970)
  Proline metabolism (M00972)
  CMP-Neu5Ac/Neu5Gc biosynthesis, animals, UDP-GlcNAc => CMP-Neu5Ac => CMP-Neu5Gc (M00955)
  Betaine metabolism, animals, betaine => glycine (M00974)
  Adenine ribonucleotide degradation, AMP => Urate (M00958)
  GDP-Man biosynthesis, Man => GDP-Man (M01015)
  C19-Steroid hormone biosynthesis, pregnenolone => testosterone => dihydrotestosterone (M00976)

Related pathways
  Glycolysis / Gluconeogenesis; Citrate cycle (TCA cycle); Pentose phosphate pathway; Pentose and glucuronate interconversions; Fructose and mannose metabolism; Galactose metabolism; Ascorbate and aldarate metabolism; Fatty acid biosynthesis; Fatty acid elongation; Fatty acid degradation; Steroid biosynthesis; Primary bile acid biosynthesis; Ubiquinone and other terpenoid-quinone biosynthesis; Steroid hormone biosynthesis; Oxidative phosphorylation; Arginine biosynthesis; Purine metabolism; Caffeine metabolism; Pyrimidine metabolism; Alanine, aspartate and glutamate metabolism; Glycine, serine and threonine metabolism; Cysteine and methionine metabolism; Valine, leucine and isoleucine degradation; Valine, leucine and isoleucine biosynthesis; Lysine degradation; Arginine and proline metabolism; Histidine metabolism; Tyrosine metabolism; Phenylalanine metabolism; Tryptophan metabolism; Phenylalanine, tyrosine and tryptophan biosynthesis; beta-Alanine metabolism; Taurine and hypotaurine metabolism; Phosphonate and phosphinate metabolism; Selenocompound metabolism; D-Amino acid metabolism; Glutathione metabolism; Starch and sucrose metabolism; N-Glycan biosynthesis; Other glycan degradation; Mucin type O-glycan biosynthesis; Various types of N-glycan biosynthesis; Other types of O-glycan biosynthesis; Mannose type O-glycan biosynthesis; Amino sugar and nucleotide sugar metabolism; Glycosaminoglycan degradation; Glycosaminoglycan biosynthesis - chondroitin sulfate / dermatan sulfate; Glycosaminoglycan biosynthesis - keratan sulfate; Glycosaminoglycan biosynthesis - heparan sulfate / heparin; Glycerolipid metabolism; Inositol phosphate metabolism; Glycosylphosphatidylinositol (GPI)-anchor biosynthesis; Glycerophospholipid metabolism; Ether lipid metabolism; Arachidonic acid metabolism; Linoleic acid metabolism; alpha-Linolenic acid metabolism; Sphingolipid metabolism; Glycosphingolipid biosynthesis - lacto and neolacto series; Glycosphingolipid biosynthesis - globo and isoglobo series; Glycosphingolipid biosynthesis - ganglio series; Pyruvate metabolism; Glyoxylate and dicarboxylate metabolism; Propanoate metabolism; Butanoate metabolism; One carbon pool by folate; Thiamine metabolism; Riboflavin metabolism; Vitamin B6 metabolism; Nicotinate and nicotinamide metabolism; Pantothenate and CoA biosynthesis; Biotin metabolism; Lipoic acid metabolism; Folate biosynthesis; Retinol metabolism; Porphyrin metabolism; Terpenoid backbone biosynthesis; Nitrogen metabolism; Sulfur metabolism; Metabolism of xenobiotics by cytochrome P450; Drug metabolism - cytochrome P450; Drug metabolism - other enzymes; Biosynthesis of unsaturated fatty acids
